Polycyclic aromatic hydrocarbon degradation in an organism or community that the file does not name
Subsystem of N2E2_metabolic_model_Dmed_v2_KBase_model (oerbilgin/sandbox), a genome-scale metabolic model of an organism or community that the file does not name. It holds 3 reactions and 4 genes.
The model file names no subsystems; reactions are grouped by the subsystem or pathway that their identifiers have in BiGG, VMH, KEGG or MetaCyc, so a group may be only a fragment of its pathway.

- H2O + NAD + 1-Hydroxy-2-naphthaldehyde ⇌ NADH + 2 H+ + 1-Hydroxy-2-naphthoate in the cytosol_0. rxn03921 (EC 1.2.1.-), encoded by N2E2_annotated_genome.CDS.7296 or N2E2_annotated_genome.CDS.6049 or N2E2_annotated_genome.CDS.10331.
- H2O + 2-Hydroxy-6-oxo-6-(2-carboxyphenyl)-hexa-2,4-dienoate ⇌ H+ + Oxopent-4-enoate + Phthalate in the cytosol_0. rxn07609 (EC 3.7.1.-), encoded by N2E2_annotated_genome.CDS.6778.
- H2O + NAD + o-Formylbenzoic acid ⇌ NADH + 2 H+ + Phthalate in the cytosol_0. 2 formylbenzoate NAD oxidoreductase (EC 1.2.1.78), encoded by N2E2_annotated_genome.CDS.7296 or N2E2_annotated_genome.CDS.6049 or N2E2_annotated_genome.CDS.10331.